Pathway: Biotin metabolism - Pseudomonas aeruginosa PA1
KEGG pathway paep00780
Organism: Pseudomonas aeruginosa PA1 (Prokaryotes > Bacteria > other Gammaproteobacteria > Pseudomonas)
Projected from a reference pathway through KEGG orthologs, so not all of it need apply to this organism.
Class: Metabolism > Metabolism of cofactors and vitamins

Biotin (vitamin H or vitamin B7) is the essential cofactor of biotin-dependent carboxylases, such as pyruvate carboxylase and acetyl-CoA carboxylase. Mammals cannot synthesize biotin, while in bacteria, fungi, and plants it is synthesized from pimelate thioester through different pathways. In E. coli and many organisms, pimelate thioester is derived from malonyl-ACP. The pathway starts with the methylation to malonyl-ACP methyl ester, followed by the fatty acid chain elongation cycle to form pimeloyl-ACP methyl ester, which is then demethylated to form pimeloyl-ACP. Pimeloyl-ACP is converted to biotin through the final four steps in the biotin bicyclic ring assembly, which are conserved among biotin-producing organisms. In B. subtilis, biotin is derived from pimeloyl-ACP formed by oxidative cleavage of long-chain acyl-ACPs. Some bacteria synthesize biotin from pimeloyl-CoA derived from pimelate. Biotin is covalently attached to biotin-dependent carboxylase by biotin protein ligase, also known as holocarboxylase synthase in mammals, to form an active holocarboxylase. After degradation of the biotinylated carboxylase into biocytin, it is further degraded by biotinidase to release free biotin, which is recycled in holocarboxylase synthesis. Biotin is catabolized by beta-oxidation of the valeric acid side chain or oxidation of sulfur in the heterocyclic ring.

Pimeloyl-ACP biosynthesis, BioC-BioH pathway, malonyl-ACP => pimeloyl-ACP (module M00572, complete in this genome)
1) Malonyl-[acyl-carrier protein] => Malonyl-[acp] methyl ester. S-Adenosyl-L-methionine + Malonyl-[acyl-carrier protein] <=> S-Adenosyl-L-homocysteine + Malonyl-[acp] methyl ester (R09543, EC 2.1.1.197). Catalysed by malonyl-CoA O-methyltransferase: PA1S_02540.
2) Malonyl-[acp] methyl ester => 3-Ketoglutaryl-[acp] methyl ester. Malonyl-[acp] methyl ester + Malonyl-[acyl-carrier protein] <=> 3-Ketoglutaryl-[acp] methyl ester + CO2 + Acyl-carrier protein (R10115, EC 2.3.1.179, 2.3.1.41). Catalysed by 3-oxoacyl-[acyl-carrier-protein] synthase I: PA1S_00530, PA1S_17970; 3-oxoacyl-[acyl-carrier-protein] synthase II: PA1S_10570, PA1S_19060.
3) 3-Ketoglutaryl-[acp] methyl ester => 3-Hydroxyglutaryl-[acp] methyl ester. 3-Ketoglutaryl-[acp] methyl ester + NADPH + H+ <=> 3-Hydroxyglutaryl-[acp] methyl ester + NADP+ (R10116, EC 1.1.1.100). Catalysed by 3-oxoacyl-[acyl-carrier protein] reductase: PA1S_00950, PA1S_04385, fabG (PA1S_10560), PA1S_18680, fabG (PA1S_23845), fabG (PA1S_26005), PA1S_29810.
4) 3-Hydroxyglutaryl-[acp] methyl ester => Enoylglutaryl-[acp] methyl ester. 3-Hydroxyglutaryl-[acp] methyl ester <=> Enoylglutaryl-[acp] methyl ester + H2O (R10117, EC 4.2.1.59). Catalysed by 3-hydroxyacyl-[acyl-carrier-protein] dehydratase: PA1S_07185.
5) Enoylglutaryl-[acp] methyl ester => Glutaryl-[acp] methyl ester. Enoylglutaryl-[acp] methyl ester + NADPH + H+ <=> Glutaryl-[acp] methyl ester + NADP+ (R10118, EC 1.3.1.10). Catalysed by enoyl-[acyl-carrier protein] reductase I: PA1S_16930.
6) Glutaryl-[acp] methyl ester => 3-Ketopimeloyl-[acp] methyl ester. Glutaryl-[acp] methyl ester + Malonyl-[acyl-carrier protein] <=> 3-Ketopimeloyl-[acp] methyl ester + CO2 + Acyl-carrier protein (R10119, EC 2.3.1.179, 2.3.1.41). Catalysed by 3-oxoacyl-[acyl-carrier-protein] synthase I: PA1S_00530, PA1S_17970; 3-oxoacyl-[acyl-carrier-protein] synthase II: PA1S_10570, PA1S_19060.
7) 3-Ketopimeloyl-[acp] methyl ester => 3-Hydroxypimeloyl-[acp] methyl ester. 3-Ketopimeloyl-[acp] methyl ester + NADPH + H+ <=> 3-Hydroxypimeloyl-[acp] methyl ester + NADP+ (R10120, EC 1.1.1.100). Catalysed by 3-oxoacyl-[acyl-carrier protein] reductase: PA1S_00950, PA1S_04385, fabG, PA1S_18680, PA1S_29810.
8) 3-Hydroxypimeloyl-[acp] methyl ester => Enoylpimeloyl-[acp] methyl ester. 3-Hydroxypimeloyl-[acp] methyl ester <=> Enoylpimeloyl-[acp] methyl ester + H2O (R10121, EC 4.2.1.59). Catalysed by 3-hydroxyacyl-[acyl-carrier-protein] dehydratase: PA1S_07185.
9) Enoylpimeloyl-[acp] methyl ester => Pimeloyl-[acyl-carrier protein] methyl ester. Enoylpimeloyl-[acp] methyl ester + NADPH + H+ <=> Pimeloyl-[acyl-carrier protein] methyl ester + NADP+ (R10122, EC 1.3.1.10). Catalysed by enoyl-[acyl-carrier protein] reductase I: PA1S_16930.
10) Pimeloyl-[acyl-carrier protein] methyl ester => Pimeloyl-[acyl-carrier protein]. Pimeloyl-[acyl-carrier protein] methyl ester + H2O <=> Pimeloyl-[acyl-carrier protein] + Methanol (R09725, EC 3.1.1.85). Catalysed by pimeloyl-[acyl-carrier protein] methyl ester esterase: PA1S_02535.

Biotin biosynthesis, pimeloyl-ACP/CoA => biotin (module M00123, complete in this genome)
1) Pimeloyl-[acyl-carrier protein] => 8-Amino-7-oxononanoate. Pimeloyl-[acyl-carrier protein] + L-Alanine <=> 8-Amino-7-oxononanoate + Acyl-carrier protein + CO2 (R10124, EC 2.3.1.47). Catalysed by 8-amino-7-oxononanoate synthase: PA1S_02530.
2) New starting compound: Pimeloyl-CoA => 8-Amino-7-oxononanoate. Pimeloyl-CoA + L-Alanine <=> 8-Amino-7-oxononanoate + CoA + CO2 (R03210, EC 2.3.1.47). Catalysed by 8-amino-7-oxononanoate synthase: PA1S_02530.
3) 8-Amino-7-oxononanoate => 7,8-Diaminononanoate. S-Adenosyl-L-methionine + 8-Amino-7-oxononanoate <=> S-Adenosyl-4-methylthio-2-oxobutanoate + 7,8-Diaminononanoate (R03231, EC 2.6.1.62). Catalysed by adenosylmethionine---8-amino-7-oxononanoate aminotransferase: PA1S_02130.
4) 7,8-Diaminononanoate => Dethiobiotin. ATP + 7,8-Diaminononanoate + CO2 <=> ADP + Orthophosphate + Dethiobiotin (R03182, EC 6.3.3.3). Catalysed by dethiobiotin synthetase: PA1S_02545.
5) Dethiobiotin => Biotin. Dethiobiotin + Sulfur donor + 2 S-Adenosyl-L-methionine + 2 e- + 2 H+ <=> Biotin + 2 L-Methionine + 2 5'-Deoxyadenosine (R01078, EC 2.8.1.6). Catalysed by biotin synthase: PA1S_02525.

Further reactions
* 8-Amino-7-(carboxyamino)nonanoate => Dethiobiotin. 8-Amino-7-(carboxyamino)nonanoate + ATP <=> Dethiobiotin + ADP + Orthophosphate (R12934, EC 6.3.3.3). Catalysed by dethiobiotin synthetase: PA1S_02545.
* Biotin => Biotinyl-5'-AMP. ATP + Biotin <=> Diphosphate + Biotinyl-5'-AMP (R01074, EC 6.3.4.15). Catalysed by BirA family transcriptional regulator, biotin operon repressor / biotin---[acetyl-CoA-carboxylase] ligase: PA1S_03400.
* Biotinyl-5'-AMP => Holo-[carboxylase]. Biotinyl-5'-AMP + Apo-[carboxylase] <=> AMP + Holo-[carboxylase] (R05145, EC 6.3.4.15). Catalysed by BirA family transcriptional regulator, biotin operon repressor / biotin---[acetyl-CoA-carboxylase] ligase: PA1S_03400.

Modules complete in this genome
* Biotin biosynthesis, pimeloyl-ACP/CoA => biotin (M00123)
* Pimeloyl-ACP biosynthesis, BioC-BioH pathway, malonyl-ACP => pimeloyl-ACP (M00572)
